AGORA2 Escherichia coli KTE120: N-glycan degradation
Organism: Escherichia coli KTE120
7 reactions and 7 genes.

1. CMP-N-acetylneuraminate:alpha-N-acetylneuraminyl-2,3-beta-D-galactoside alpha-2,8-N-acetylneuraminyltransferase (ANANBGANANT)
   CMP-N-acetyl-beta-neuraminate(2-) + alpha-N-acetylneuraminosyl-(2->3)-beta-D-galactosyl-(1->4)-beta-D-glucosylceramide(1-) ⇌ CMP + GD3 + H+  (cytosol)
   Genes: WII_RS14570

2. CMP-N-acetylneuraminate:alpha-N-acetylneuraminyl-2,3-beta-D-galactoside alpha-2,8-N-acetylneuraminyltransferase (ANANGAANT)
   alpha-N-Acetylneuraminyl-2,3-beta-D-galactosyl-R + CMP-N-acetyl-beta-neuraminate(2-) ⇌ alpha-N-Acetylneuraminyl-2,8-alpha-N-acetylneuraminyl-2,3-beta-D- galactosyl-R + CMP + H+  (cytosol)
   Genes: WII_RS14570

3. Acylneuraminyl hydrolase (ANH)
   N-acetylneuraminate + GT1b ⇌ GQ1 + H2O  (cytosol)
   Genes: WP_000871504.1

4. Acylneuraminyl hydrolase (ANMNLH)
   N-acetylneuraminate + D-galactosyl-N-acylsphingosine + H+ ⇌ N-Acetylneuraminyl-Galactosylceramide + H2O  (cytosol)
   Genes: WP_000871504.1

5. beta-L-galactose-1-phosphate phosphohydrolase (BGALPPH)
   D-galactopyranose 1-phosphate + H2O ⇌ L-Galactose + phosphate  (cytosol)
   Genes: WP_001336489.1

6. D-Galactosyl-N-acetyl-D-galactosaminyl-(N-acetylneuraminyl)-D- galactosyl-D-glucosylceramide galactohydrolase (GAGDGGCGH)
   ganglioside GM1 + H2O ⇌ N-Acetyl-D-galactosaminyl-1,4-beta-N-acetylneuraminyl-2,3-alpha-D- galactosyl-1,4-beta-D-glucosylceramide + D-Galactose  (cytosol)
   Genes: WP_001673043.1 or WII_RS20710

7. UDP-alpha-D-galactose:D-galactosyl-(1->4)-beta-D-glucosyl-R 3-beta-galactosyltransferase (GALGGT)
   D-Galactosyl-1,4-beta-D-glucosyl-R + UDP-D-galactose(2-) ⇌ D-Galactosyl-1,3-beta-D-galactosyl-1,4-beta-D-glucosyl-R + H+ + UDP  (cytosol)
   Genes: WP_000139654.1 or WII_RS10975